SRR9274664.asm1 (Gibbons-Lab/2021_microbiome_course_data): Selenoamino acid metabolism
Organism: an organism or community that the file does not name
4 reactions and 5 genes.
The model file names no subsystems; reactions are grouped by the subsystem or pathway that their identifiers have in BiGG, VMH, KEGG or MetaCyc, so a group may be only a fragment of its pathway.

- ATP + H+ + Selenate → Adenylylselenate + Diphosphate in the cytosol. Selenate adenylyltransferase (EC 2.7.7.4), encoded by k141_5_178 or (k141_5_179 and k141_5_180).
- Adenylylselenate + ATP → 3'-Phosphoadenylylselenate + ADP + H+ in the cytosol. Adenylyl-selenate kinase (EC 2.7.1.25), encoded by k141_5_178 or (k141_5_179 and k141_5_180).
- O-Acetyl-L-serine + Selenide → Acetate + Selenocysteine in the cytosol. O3-Acetyl-L-serine acetate-lyase (adding hydrogen sulfide), cytosol (EC 2.5.1.47), encoded by k141_9_72.
- NADPH + Selenocysteine → L-Alanine + NADP+ + Selenide in the cytosol. Selenocysteine lyase (nadph), encoded by k141_28_52.

Genes: k141_9_72, k141_5_178, k141_5_179, k141_5_180, k141_28_52